# ABC transporters - Sulfurospirillum diekertiae JPD-1
KEGG pathway sulj02010
Organism: Sulfurospirillum diekertiae JPD-1 (Prokaryotes > Bacteria > Campylobacterota > Sulfurospirillum)
Genes are placed on KEGG's reference pathway by orthology. The organism may not use every step.
Class: Environmental Information Processing > Membrane transport

The ATP-binding cassette (ABC) transporters form one of the largest known protein families, and are widespread in bacteria, archaea, and eukaryotes. They couple ATP hydrolysis to active transport of a wide variety of substrates such as ions, sugars, lipids, sterols, peptides, proteins, and drugs. The structure of a prokaryotic ABC transporter usually consists of three components; typically two integral membrane proteins each having six transmembrane segments, two peripheral proteins that bind and hydrolyze ATP, and a periplasmic (or lipoprotein) substrate-binding protein. Many of the genes for the three components form operons as in fact observed in many bacterial and archaeal genomes. On the other hand, in a typical eukaryotic ABC transporter, the membrane spanning protein and the ATP-binding protein are fused, forming a multi-domain protein with the membrane-spanning domain (MSD) and the nucleotide-binding domain (NBD).

Interactions and regulation (reference wiring, genes placed by orthology):
- Key: -> activation, -| inhibition, => induced expression, =| repressed expression, --- binding, -+- dissociation, ..> indirect effect, -/- lost interaction, ... state change.
- Sulfate/Thiosulfate is linked to the complex of SJPD1_2576 [cysA] + SJPD1_2577 [cysW] + SJPD1_2578 [cysU] (relation type not given)
- Orthophosphate is linked to the complex of SJPD1_2321 [pstB] + SJPD1_2320 [pstA] + SJPD1_2319 [pstC] + SJPD1_2318 [pstS] (relation type not given)
- Tungstate is linked to the complex of SJPD1_2551 [tupC] + SJPD1_2552 [tupB] + SJPD1_2553 [tupA]/SJPD1_1297 [tupA] (relation type not given)
- Molybdate is linked to the complex of SJPD1_2171 [modC] + SJPD1_2169 [modB]/SJPD1_2172 [modB] + SJPD1_0843 [modA]/SJPD1_2170 [modA]/SJPD1_2174 [modA] (relation type not given)
- L-Amino acid is linked to the complex of SJPD1_1585 [aapP] + SJPD1_1586 [aapM] + SJPD1_1587 [aapQ] + SJPD1_1588 [aapJ] (relation type not given)
- Lipopolysaccharide is linked to the complex of SJPD1_1482 [lptB] + SJPD1_0250 [lptG] + SJPD1_1386 [lptF] (relation type not given)
- L-Valine/L-Leucine/L-Isoleucine is linked to the complex of SJPD1_0425 [livF]/SJPD1_0580 [livF] + SJPD1_0579 [livG]/SJPD1_0424 [livG] + SJPD1_0423 [livM]/SJPD1_0578 [livM] + SJPD1_0577 [livH]/SJPD1_0422 [livH] + SJPD1_1866 [livK] group (SJPD1_1866 [livK], SJPD1_1867 [livK], SJPD1_0576 [livK], SJPD1_0421 [livK]) (relation type not given)
- D-Methionine is linked to the complex of SJPD1_0393 [metN] + SJPD1_0394 [metI] + SJPD1_0392 [metQ] (relation type not given)
- Urea is linked to the complex of SJPD1_2510 [urtE] + SJPD1_2511 [urtD] + SJPD1_2512 [urtC] + SJPD1_2513 [urtB] + SJPD1_2514 [urtA] (relation type not given)
- Phospholipid is linked to the complex of SJPD1_0137 [mlaF] + SJPD1_0138 [mlaE] + SJPD1_0516 [mlaC] + SJPD1_0136 [mlaD] (relation type not given)
- Zinc cation is linked to the complex of SJPD1_1946 [znuC] + SJPD1_1947 [znuB] + SJPD1_1948 [znuA] (relation type not given)
- Cobalt ion is linked to the complex of SJPD1_1603 [cbiQ] + SJPD1_1605 [cbiM] + SJPD1_1602 [cbiO] + SJPD1_1604 [cbiN] (relation type not given)
- Nickel is linked to the complex of SJPD1_1603 [cbiQ] + SJPD1_1605 [cbiM] + SJPD1_1602 [cbiO] (relation type not given)

Genes:
- SJPD1_2579: Sulfate-binding protein [K23163]
- SJPD1_2578: Sulfate transport system permease protein CysT [K02046]
- SJPD1_2577: Sulfate transport system permease protein CysW [K02047]
- SJPD1_2576: Sulfate/thiosulfate import ATP-binding protein CysA [K02045; EC 7.3.2.3]
- SJPD1_2553: ABC-type tungstate transport system, periplasmic binding protein [K05772]
- SJPD1_1297: Tungstate-binding protein TupA [K05772]
- SJPD1_2552: ABC-type tungstate transport system, permease protein [K05773]
- SJPD1_2551: ABC-type tungstate transport system, ATP-binding protein [K06857; EC 7.3.2.6]
- SJPD1_0843: aconitate isomerase [K02020]
- SJPD1_2170: molybdenum ABC transporter, periplasmic molybdenum-binding protein ModA [K02020]
- SJPD1_2174: molybdenum ABC transporter, periplasmic molybdenum-binding protein ModA [K02020]
- SJPD1_2169: molybdenum transport system permease protein ModB [K02018]
- SJPD1_2172: molybdenum transport system permease protein ModB [K02018]
- SJPD1_2171: molybdenum transport ATP-binding protein ModC [K02017; EC 7.3.2.5]
- SJPD1_0516: putative periplasmic phospholipid-binding protein [K07323]
- SJPD1_0136: phospholipid ABC transporter, periplasmic substrate-binding protein MlaD [K02067]
- SJPD1_0138: phospholipid ABC transporter, nucleotide-binding domain permease MlaE [K02066]
- SJPD1_0137: phospholipid ABC transporter, ATP-binding protein MlaF [K02065]
- SJPD1_2318: Phosphate-binding protein PstS [K02040]
- SJPD1_2319: Phosphate transport system permease protein PstC [K02037]
- SJPD1_2320: Phosphate transport system permease protein PstA [K02038]
- SJPD1_2321: phosphate transport ATP-binding protein PstB [K02036; EC 7.3.2.1]
- SJPD1_1588: amino acid ABC transporter, periplasmic binding protein AapJ [K09969]
- SJPD1_1587: amino acid ABC transporter, permease protein AapQ [K09970]
- SJPD1_1586: amino acid ABC transporter, permease protein AapM [K09971]
- SJPD1_1585: glutamine transport system ATP-binding protein [K09972; EC 7.4.2.1]
- SJPD1_1866: amino acid ABC transporter, amino acid-binding protein LivJ/LivK-like [K01999]
- SJPD1_1867: amino acid ABC transporter, amino acid-binding protein LivJ/LivK-like [K01999]
- SJPD1_0576: putative branched-chain amino acid binding protein, LivJ-like [K01999]
- SJPD1_0421: amino acid ABC transporter, amino acid-binding protein LivJ/LivK-like [K01999]
- SJPD1_0577: amino acid ABC transporter, permease protein LivH-like [K01997]
- SJPD1_0422: amino acid ABC transporter, permease protein LivH-like [K01997]
- SJPD1_0423: amino acid ABC transporter, permease protein LivM-like [K01998]
- SJPD1_0578: amino acid ABC transporter, permease protein LivM-like [K01998]
- SJPD1_0579: amino acid ABC transporter, ATP-binding protein LivG-like [K01995]
- SJPD1_0424: amino acid ABC transporter, ATP-binding protein LivG-like [K01995]
- SJPD1_0425: amino acid ABC transporter, ATP-binding protein LivF-like [K01996]
- SJPD1_0580: amino acid ABC transporter, ATP-binding protein LivF-like [K01996]
- SJPD1_0392: D-methionine-binding lipoprotein MetQ [K02073]
- SJPD1_0394: Methionine import system permease protein MetP [K02072]
- SJPD1_0393: methionine ABC transporter ATP-binding protein [K02071]
- SJPD1_2514: Aliphatic amidase expression-regulating protein [K11959]
- SJPD1_2513: High-affinity branched-chain amino acid transport system permease protein LivH [K11960]
- SJPD1_2512: hypothetical protein [K11961]
- SJPD1_2511: Lipopolysaccharide export system ATP-binding protein LptB [K11962]
- SJPD1_2510: High-affinity branched-chain amino acid transport ATP-binding protein LivF [K11963]
- SJPD1_1948: High-affinity zinc uptake system binding-protein ZnuA [K09815]
- SJPD1_1947: High-affinity zinc uptake system membrane protein ZnuB [K09816]
- SJPD1_1946: High-affinity zinc uptake system ATP-binding protein ZnuC [K09817; EC 7.2.2.20]
- SJPD1_1604: hypothetical protein [K02009]
- SJPD1_1605: Fused nickel transport protein NikMN [K02007]
- SJPD1_1603: hypothetical protein [K02008]
- SJPD1_1602: Nickel import ATP-binding protein NikO [K02006]
- SJPD1_1386: putative membrane protein [K07091]
- SJPD1_0250: putative permease [K11720]
- SJPD1_1482: lipopolysaccharide export system ATP-binding protein LptB [K06861; EC 7.5.2.5]
- SJPD1_0793: putative cell division protein FtsX [K09811]
- SJPD1_0792: putative cell division transporter, ATP-binding protein FtsE [K09812]
- SJPD1_1450: phospholipid ABC transporter, ATP-binding protein MlaF [K11085; EC 7.5.2.6]
- SJPD1_2877: Type I secretion system ATP-binding protein PrsD [K12536]
